BiGGr 562_13960: Inorganic Ion Transport and Metabolism
Organism: Escherichia coli (genome 562.13960)
68 reactions and 68 genes.
The model file names no subsystems; reactions are grouped by the subsystem or pathway that their identifiers have in BiGG, VMH, KEGG or MetaCyc, so a group may be only a fragment of its pathway.

1. sulfate transport via ABC system (periplasm), EC 3.6.3.25
   ATP(4-) [cytosol] + H2O [cytosol] + sulfate [periplasm] => ADP(3-) [cytosol] + hydron [cytosol] + phosphate [cytosol] + sulfate [cytosol]
   Genes: (JNBFECAK_02427 and JNBFECAK_02428 and JNBFECAK_02426 and JNBFECAK_02429) or (JNBFECAK_00757 and JNBFECAK_00758 and JNBFECAK_00756) or (JNBFECAK_02426 and JNBFECAK_02427 and JNBFECAK_02428 and JNBFECAK_03910)

2. nitrite transport in via proton symport, reversible (periplasm)
   hydron [periplasm] + nitrite [periplasm] <=> hydron [cytosol] + nitrite [cytosol]
   Genes: JNBFECAK_01250 or JNBFECAK_03352

3. chloride transport out via proton antiport (2:1) (periplasm)
   2 chloride [periplasm] + hydron [cytosol] => 2 chloride [cytosol] + hydron [periplasm]
   Genes: JNBFECAK_00150

4. potassium transport in via proton symport (periplasm)
   hydron [periplasm] + potassium(1+) [periplasm] => hydron [cytosol] + potassium(1+) [cytosol]
   Genes: (JNBFECAK_03839 and JNBFECAK_01320 and JNBFECAK_03273) or JNBFECAK_01277 or JNBFECAK_03741

5. selenate glutathione reductase
   4 glutathionate(1-) + 2 hydron + selenite(2-) => selenodiglutathione(2-) + glutathione disulfide(2-) + 3 H2O  (cytosol)

6. selenate glutathione reductase II
   selenodiglutathione(2-) + hydron + NADPH(4-) => glutathioselenol(1-) + glutathionate(1-) + NADP(3-)  (cytosol)

7. selenate glutathione reductase III
   glutathioselenol(1-) + NADPH(4-) => glutathionate(1-) + NADP(3-) + selanide  (cytosol)

8. arsenate reductase, EC 1.20.4.1
   arsenate(3-) + 2 glutathionate(1-) => arsenite(3-) + glutathione disulfide(2-) + H2O  (cytosol)
   Genes: JNBFECAK_02492

9. magnesium (Mg+2) transport in/out via proton antiport (periplasm)
   2 hydron [cytosol] + magnesium(2+) [periplasm] <=> 2 hydron [periplasm] + magnesium(2+) [cytosol]

10. aerobactin secretion (to periplasm)
   aerobactinate(3-) [cytosol] + hydron [periplasm] => aerobactinate(3-) [periplasm] + hydron [cytosol]

11. enterochelin transport (secretion periplasm)
   enterobactin [periplasm] + hydron [periplasm] => enterobactin [extracellular space] + hydron [cytosol]
   Genes: JNBFECAK_03022

12. ferroxidase, EC 1.16.3.1
   4 iron(2+) + 4 hydron + dioxygen => 4 iron(3+) + 2 H2O  (periplasm)
   Genes: JNBFECAK_00118 or JNBFECAK_03320

13. iron (III) transport via ABC system (periplasm to cytoplasm), EC 3.6.3.30
   ATP(4-) [cytosol] + iron(3+) [periplasm] + H2O [cytosol] => ADP(3-) [cytosol] + iron(3+) [cytosol] + hydron [cytosol] + phosphate [cytosol]

14. cadmium (Cd+2) transport out via proton antiport (periplasm)
   cadmium(2+) [cytosol] + hydron [periplasm] => cadmium(2+) [periplasm] + hydron [cytosol]
   Genes: JNBFECAK_03907 or JNBFECAK_00744

15. cadmium (+2) transport in via permease (no H+)
   cadmium(2+) [periplasm] => cadmium(2+) [cytosol]
   Genes: JNBFECAK_03026

16. Cadmium (Cd+2) ABC transporter (periplasm), EC 3.6.3.3, 3.6.3.46
   ATP(4-) [cytosol] + cadmium(2+) [cytosol] + H2O [cytosol] => ADP(3-) [cytosol] + cadmium(2+) [periplasm] + hydron [cytosol] + phosphate [cytosol]
   Genes: JNBFECAK_03452

17. iron (II) transport in via proton symport (periplasm)
   iron(2+) [periplasm] + hydron [periplasm] => iron(2+) [cytosol] + hydron [cytosol]
   Genes: JNBFECAK_02394

18. iron (Fe+2) transport out via proton antiport (periplasm)
   iron(2+) [cytosol] + hydron [periplasm] => iron(2+) [periplasm] + hydron [cytosol]
   Genes: JNBFECAK_03907

19. iron (II) transport via ABC system (periplasm)
   ATP(4-) [cytosol] + iron(2+) [periplasm] + H2O [cytosol] => ADP(3-) [cytosol] + iron(2+) [cytosol] + hydron [cytosol] + phosphate [cytosol]
   Genes: JNBFECAK_03393

20. iron (+2) transport in via permease (no H+)
   iron(2+) [periplasm] => iron(2+) [cytosol]
   Genes: JNBFECAK_03026

21. sodium proton antiporter (H:NA is 1.5) (periplasm)
   3 hydron [periplasm] + 2 sodium(1+) [cytosol] => 3 hydron [cytosol] + 2 sodium(1+) [periplasm]
   Genes: JNBFECAK_01208

22. calcium / sodium antiporter (1:1)
   calcium(2+) [cytosol] + sodium(1+) [periplasm] <=> calcium(2+) [periplasm] + sodium(1+) [cytosol]
   Genes: JNBFECAK_03179

23. sodium proton antiporter (H:NA is 2) (periplasm)
   2 hydron [periplasm] + sodium(1+) [cytosol] => 2 hydron [cytosol] + sodium(1+) [periplasm]
   Genes: JNBFECAK_00017

24. sodium transport out via proton antiport (cytoplasm to periplasm)
   hydron [periplasm] + sodium(1+) [cytosol] => hydron [cytosol] + sodium(1+) [periplasm]
   Genes: JNBFECAK_00892 or JNBFECAK_01242

25. zinc (Zn+2) transport out via proton antiport (periplasm)
   hydron [periplasm] + zinc(2+) [cytosol] => hydron [cytosol] + zinc(2+) [periplasm]
   Genes: JNBFECAK_03907 or JNBFECAK_00744

26. zinc (Zn+2) transport via ABC system (periplasm), EC 3.6.3.5
   ATP(4-) [cytosol] + H2O [cytosol] + zinc(2+) [periplasm] => ADP(3-) [cytosol] + hydron [cytosol] + phosphate [cytosol] + zinc(2+) [cytosol]
   Genes: JNBFECAK_01865 and JNBFECAK_01864 and JNBFECAK_01863

27. Zinc (Zn+2) ABC transporter, efflux (periplasm), EC 3.6.3.5
   ATP(4-) [cytosol] + H2O [cytosol] + zinc(2+) [cytosol] => ADP(3-) [cytosol] + hydron [cytosol] + phosphate [cytosol] + zinc(2+) [periplasm]
   Genes: JNBFECAK_03452

28. zinc transport in via permease (no H+)
   zinc(2+) [periplasm] => zinc(2+) [cytosol]
   Genes: JNBFECAK_03026

29. potassium transport out via proton antiport (periplasm)
   hydron [periplasm] + potassium(1+) [cytosol] => hydron [cytosol] + potassium(1+) [periplasm]
   Genes: JNBFECAK_03335 or JNBFECAK_00044 or JNBFECAK_01242 or JNBFECAK_00892

30. Potassium ABC transporter (periplasm), EC 3.6.3.10, 3.6.3.12
   ATP(4-) [cytosol] + H2O [cytosol] + potassium(1+) [periplasm] => ADP(3-) [cytosol] + hydron [cytosol] + potassium(1+) [cytosol] + phosphate [cytosol]
   Genes: JNBFECAK_00689 and JNBFECAK_00688 and JNBFECAK_00687

31. mercury (Hg+2) transport out via proton antiport (periplasm)
   hydron [periplasm] + mercury(2+) [cytosol] => hydron [cytosol] + mercury(2+) [periplasm]
   Genes: JNBFECAK_03907

32. sulfate transport in via proton symport (periplasm to cytoplasm)
   hydron [periplasm] + sulfate [periplasm] => hydron [cytosol] + sulfate [cytosol]
   Genes: JNBFECAK_02417

33. Cuprous Oxidase (Cu+1), EC 1.16.3
   4 copper(1+) + 4 hydron + dioxygen => 4 copper(2+) + 2 H2O  (periplasm)
   Genes: JNBFECAK_00118

34. copper transport in via permease (no H+)
   copper(2+) [periplasm] => copper(2+) [cytosol]
   Genes: JNBFECAK_03026

35. Copper (Cu+2) ABC transporter (periplasm), EC 3.6.3, 3.6.3.4
   ATP(4-) [cytosol] + copper(2+) [cytosol] + H2O [cytosol] => ADP(3-) [cytosol] + copper(2+) [periplasm] + hydron [cytosol] + phosphate [cytosol]
   Genes: JNBFECAK_03452

36. cobalt (Co+2) transport out via proton antiport (periplasm)
   cobalt(2+) [cytosol] + hydron [periplasm] => cobalt(2+) [periplasm] + hydron [cytosol]
   Genes: JNBFECAK_00744 or JNBFECAK_03907

37. cobalt transport in via permease (no H+)
   cobalt(2+) [periplasm] => cobalt(2+) [cytosol]
   Genes: JNBFECAK_03026 or JNBFECAK_03808

38. Cobalt (Co+2) ABC transporter (periplasm)
   ATP(4-) [cytosol] + cobalt(2+) [cytosol] + H2O [cytosol] => ADP(3-) [cytosol] + cobalt(2+) [periplasm] + hydron [cytosol] + phosphate [cytosol]
   Genes: JNBFECAK_03452

39. calcium (Ca+2) transport out via proton antiport (periplasm)
   calcium(2+) [cytosol] + hydron [periplasm] => calcium(2+) [periplasm] + hydron [cytosol]
   Genes: JNBFECAK_01242

40. nickle (Ni+2) transport out via proton antiport (periplasm)
   hydron [periplasm] + nickel(2+) [cytosol] => hydron [cytosol] + nickel(2+) [periplasm]
   Genes: JNBFECAK_03907 or JNBFECAK_00744

41. nickel transport via ABC system (uptake, periplasm), EC 3.6.3.24
   ATP(4-) [cytosol] + H2O [cytosol] + nickel(2+) [periplasm] => ADP(3-) [cytosol] + hydron [cytosol] + nickel(2+) [cytosol] + phosphate [cytosol]
   Genes: (JNBFECAK_03463 and JNBFECAK_03459 and JNBFECAK_03462 and JNBFECAK_03460 and JNBFECAK_03461) or JNBFECAK_04242

42. Nickle (Ni+2) ABC transporter (periplasm), EC 3.6.3.24
   ATP(4-) [cytosol] + H2O [cytosol] + nickel(2+) [cytosol] => ADP(3-) [cytosol] + hydron [cytosol] + nickel(2+) [periplasm] + phosphate [cytosol]
   Genes: JNBFECAK_03452

43. nickel (+2) transport in via permease (no H+)
   nickel(2+) [periplasm] => nickel(2+) [cytosol]
   Genes: JNBFECAK_03808

44. manganese (Mn+2) transport out via proton antiport (periplasm)
   hydron [periplasm] + manganese(2+) [cytosol] => hydron [cytosol] + manganese(2+) [periplasm]
   Genes: JNBFECAK_03907 or JNBFECAK_00744

45. manganese transport in via permease (no H+)
   manganese(2+) [periplasm] => manganese(2+) [cytosol]
   Genes: JNBFECAK_03026

46. phosphate reversible transport via symport (periplasm)
   hydron [periplasm] + phosphate [periplasm] => hydron [cytosol] + phosphate [cytosol]
   Genes: JNBFECAK_03477 or JNBFECAK_02977

47. nitrate transport in via nitrite antiport (periplasm)
   nitrite [cytosol] + nitrate [periplasm] => nitrite [periplasm] + nitrate [cytosol]
   Genes: JNBFECAK_01250 or JNBFECAK_01470

48. Enterochelin Esterase, EC 3.1.1
   enterobactin + 3 H2O => 3 N-(2,3-dihydroxybenzoyl)-L-serinate + 3 hydron  (cytosol)
   Genes: JNBFECAK_00577

49. Copper (Cu +1) ABC transporter (periplasm), EC 3.6.3.54
   ATP(4-) [cytosol] + copper(1+) [cytosol] + H2O [cytosol] => ADP(3-) [cytosol] + copper(1+) [periplasm] + hydron [cytosol] + phosphate [cytosol]
   Genes: JNBFECAK_00479

50. Mercury (Hg+2) ABC transporter (periplasm)
   ATP(4-) [cytosol] + H2O [cytosol] + mercury(2+) [cytosol] => ADP(3-) [cytosol] + hydron [cytosol] + mercury(2+) [periplasm] + phosphate [cytosol]
   Genes: JNBFECAK_03452

51. silver transport out via proton antiport
   silver(1+) [cytosol] + hydron [extracellular space] => silver(1+) [extracellular space] + hydron [cytosol]
   Genes: JNBFECAK_00562 and JNBFECAK_00564 and JNBFECAK_00563 and JNBFECAK_00565

52. ammonia reversible transport (periplasm)
   ammonium [periplasm] <=> ammonium [cytosol]
   Genes: JNBFECAK_00447

53. phosphate transport via ABC system (uptake, periplasm), EC 3.6.3.27
   ATP(4-) [cytosol] + H2O [cytosol] + phosphate [periplasm] => ADP(3-) [cytosol] + hydron [cytosol] + 2 phosphate [cytosol]
   Genes: JNBFECAK_03719 and JNBFECAK_03721 and JNBFECAK_03722 and JNBFECAK_03720

54. tungstate transport via ABC system (periplasm), EC 3.6.3.55
   ATP(4-) [cytosol] + H2O [cytosol] + tungstate [periplasm] => ADP(3-) [cytosol] + hydron [cytosol] + phosphate [cytosol] + tungstate [cytosol]
   Genes: JNBFECAK_00757 and JNBFECAK_00758 and JNBFECAK_00756

55. molybdate transport via ABC system (periplasm), EC 3.6.3.29
   ATP(4-) [cytosol] + H2O [cytosol] + molybdate [periplasm] => ADP(3-) [cytosol] + hydron [cytosol] + molybdate [cytosol] + phosphate [cytosol]
   Genes: (JNBFECAK_00757 and JNBFECAK_00758 and JNBFECAK_00756) or (JNBFECAK_02426 and JNBFECAK_02427 and JNBFECAK_02428 and JNBFECAK_03910) or (JNBFECAK_02429 and JNBFECAK_02426 and JNBFECAK_02427 and JNBFECAK_02428)

56. Magnesium (Mg+2) ABC transporter (ubtake, periplasm), EC 3.6.3.2
   ATP(4-) [cytosol] + H2O [cytosol] + magnesium(2+) [periplasm] => ADP(3-) [cytosol] + hydron [cytosol] + magnesium(2+) [cytosol] + phosphate [cytosol]
   Genes: JNBFECAK_04242

57. magnesium (+2) transport in via diffusion
   magnesium(2+) [periplasm] => magnesium(2+) [cytosol]
   Genes: JNBFECAK_03808

58. selenatenate transport via ABC system (periplasm)
   ATP(4-) [cytosol] + H2O [cytosol] + selenate [periplasm] => ADP(3-) [cytosol] + hydron [cytosol] + phosphate [cytosol] + selenate [cytosol]
   Genes: (JNBFECAK_02427 and JNBFECAK_02426 and JNBFECAK_02429 and JNBFECAK_02428) or (JNBFECAK_02427 and JNBFECAK_02426 and JNBFECAK_03910 and JNBFECAK_02428)

59. selenate reductase
   menaquinol-8 + selenate => H2O + menaquinone-8 + selenite(2-)  (cytosol)
   Genes: JNBFECAK_01591 and JNBFECAK_01592 and JNBFECAK_01590 and JNBFECAK_01589

60. chloride ion transport in via diffusion (periplasm)
   chloride [periplasm] => chloride [cytosol]
   Genes: JNBFECAK_01594

61. phosphate export via facillated diffusion (periplasm)
   phosphate [cytosol] => phosphate [periplasm]
   Genes: JNBFECAK_04013

62. aminoalkylphosphonate N-acetyltransferase
   acetyl-CoA(4-) + (aminomethyl)phosphonate(1-) => (acetamidomethyl)phosphonate(1-) + coenzyme A(4-)  (cytosol)
   Genes: JNBFECAK_04092

63. selenite ABC transporter (periplasm)
   ATP(4-) [cytosol] + H2O [cytosol] + selenite(2-) [periplasm] => ADP(3-) [cytosol] + hydron [cytosol] + phosphate [cytosol] + selenite(2-) [cytosol]
   Genes: (JNBFECAK_02427 and JNBFECAK_02426 and JNBFECAK_02429 and JNBFECAK_02428) or (JNBFECAK_02427 and JNBFECAK_02426 and JNBFECAK_03910 and JNBFECAK_02428)

64. o2 transport via diffusion (periplasm)
   dioxygen [periplasm] <=> dioxygen [cytosol]
   Genes: none (spontaneous)

65. Hydrogen sulfide oxidation
   hydrogen sulfide + 2 dioxygen => 2 hydron + sulfate  (cytosol)

66. NO transport (diffusion)
   nitric oxide [periplasm] <=> nitric oxide [cytosol]
   Genes: none (spontaneous)

67. nitrious oxide transport (diffusion)
   dinitrogen oxide [periplasm] <=> dinitrogen oxide [cytosol]
   Genes: none (spontaneous)

68. SO2 transport via diffusion (periplasm)
   sulfur dioxide [periplasm] <=> sulfur dioxide [cytosol]
   Genes: none (spontaneous)

Genes: JNBFECAK_02427, JNBFECAK_02428, JNBFECAK_02426, JNBFECAK_02429, JNBFECAK_00757, JNBFECAK_00758, JNBFECAK_00756, JNBFECAK_03910, JNBFECAK_03839, JNBFECAK_01320, JNBFECAK_03273, JNBFECAK_01277, JNBFECAK_03741, JNBFECAK_03393, JNBFECAK_00577, JNBFECAK_03022, JNBFECAK_00479, JNBFECAK_03452, JNBFECAK_00118, JNBFECAK_03320, JNBFECAK_00562, JNBFECAK_00564, JNBFECAK_00563, JNBFECAK_00565, JNBFECAK_03907, JNBFECAK_00744, JNBFECAK_01865, JNBFECAK_01864, JNBFECAK_01863, JNBFECAK_02394, JNBFECAK_00689, JNBFECAK_00688, JNBFECAK_00687, JNBFECAK_01208, JNBFECAK_00017, JNBFECAK_00447, JNBFECAK_01250, JNBFECAK_03352, JNBFECAK_01470, JNBFECAK_03719, JNBFECAK_03721, JNBFECAK_03722, JNBFECAK_03720, JNBFECAK_03463, JNBFECAK_03459, JNBFECAK_03462, JNBFECAK_03460, JNBFECAK_03461, JNBFECAK_04242, JNBFECAK_02492, JNBFECAK_03335, JNBFECAK_00044, JNBFECAK_01242, JNBFECAK_00892, JNBFECAK_02417, JNBFECAK_03026, JNBFECAK_03808, JNBFECAK_03179, JNBFECAK_00150, JNBFECAK_01591, JNBFECAK_01592, JNBFECAK_01590, JNBFECAK_01589, JNBFECAK_03477, JNBFECAK_02977, JNBFECAK_01594, JNBFECAK_04013, JNBFECAK_04092